One subsystem of 2702.478 (emmamglass/bacterialvaginosis_interactions), a genome-scale metabolic model of Gardnerella vaginalis: 9 reactions and 16 genes.
The model file names no subsystems; reactions are grouped by the subsystem or pathway that their identifiers have in BiGG, VMH, KEGG or MetaCyc, so a group may be only a fragment of its pathway.
Gene identifiers with a prefix, such as gwc:GWCH70_0704, appear to be sequence matches in KEGG and can belong to other species.

reaction | equation | compartment | EC | gene rule | PMID
maltose glucohydrolase | Maltose + H2O <-> 2 ALPHA-D-GLUCOSE | cytosol | 3.2.1.20 | gwc:GWCH70_0704 or ane:AN27039_2097 or bfr:BF1397 | -
R06088 | H2O + Sucrose <-> FRUCTOSE + ALPHA-D-GLUCOSE | cytosol | 3.2.1.20, 3.2.1.26, 3.2.1.48 | gwc:GWCH70_0704 or ane:AN27039_2097 or bfr:BF1397 | -
Isomaltose 6-alpha-D-glucanohydrolase | Brachiose + H2O <-> beta-D-Glucose + ALPHA-D-GLUCOSE | cytosol | 3.2.1.10 | gvh:HMPREF9231_0082 | -
Cellobiose Glucohydrolase | CELB + H2O <-> 2 beta-D-Glucose | cytosol | 3.2.1.21 | noa:BKM31_32915 | -
Hexokinase | ATP + FRUCTOSE <-> ADP + H+ + 6-O-phosphonato-beta-D-fructofuranose | cytosol | 2.7.1.1, 2.7.1.4 | gvh:HMPREF9231_0350 | -
1,4-alpha-D-Glucan:orthophosphate alpha-D-glucosyltransferase | Amylose + Glucose-1-phosphate <-> Starch + Phosphate | cytosol | 2.4.1.1 | thf:MA03_05655 or gvg:HMPREF0421_20150 or gvg:HMPREF0421_20239 or gva:HMPREF0424_0610 or gvh:HMPREF9231_0237 or gvg:HMPREF0421_20237 or gvg:HMPREF0421_21227 | -
beta-D-Glucose 1-phosphate 1,6-phosphomutase | beta-D-Glucose 1-phosphate <-> beta-D-Glucose 6-phosphate | cytosol | 5.4.2.6 | mbu:Mbur_1556 or aarg:Aargi30884_05980 | -
D-Glucoside glucohydrolase | D-Glucoside + H2O <-> ROH + D-Glucose | cytosol | 3.2.1.21 | noa:BKM31_32915 | -
Maltose alpha-D-glucosylmutase | Maltose <-> TRHL | cytosol | 5.4.99.16 | gvg:HMPREF0421_20243 | -

Subsystem: Starch and sucrose metabolism